Selenoamino acid metabolism in an organism or community that the file does not name
Subsystem of SRR9205905.asm1 (Gibbons-Lab/2021_microbiome_course_data), a genome-scale metabolic model of an organism or community that the file does not name. It holds 6 reactions and 6 genes.
The model file names no subsystems; reactions are grouped by the subsystem or pathway that their identifiers have in BiGG, VMH, KEGG or MetaCyc, so a group may be only a fragment of its pathway.

reaction | equation | compartment | EC | gene rule | PMID
SEAHCYSHYD: Se-Adenosylselenohomocysteine hydrolase | H2O + Se-Adenosylselenohomocysteine -> Adenosine + Selenohomocysteine | cytosol | 3.3.1.1 | k141_24_53 | -
SEAHCYSHYD_1: Se-Adenosylselenohomocysteine hydrolase | H2O + Se-Adenosylselenohomocysteine <-> Adenosine + Selenohomocysteine | cytosol | 3.3.1.1 | k141_24_53 | -
SELADT: Selenate adenylyltransferase | ATP + H+ + Selenate -> Adenylylselenate + Diphosphate | cytosol | 2.7.7.4 | k141_48_104 or (k141_48_105 and k141_48_106) | -
ADSELK: Adenylyl-selenate kinase | Adenylylselenate + ATP -> 3'-Phosphoadenylylselenate + ADP + H+ | cytosol | 2.7.1.25 | k141_48_104 or (k141_48_105 and k141_48_106) | -
ACSERL: O3-Acetyl-L-serine acetate-lyase (adding hydrogen sulfide), cytosol | O-Acetyl-L-serine + Selenide -> Acetate + Selenocysteine | cytosol | 2.5.1.47 | k141_10_38 | -
SELCYSLY3: Selenocysteine lyase (nadph) | NADPH + Selenocysteine -> L-Alanine + NADP+ + Selenide | cytosol | - | k141_55_33 | -